Phosphatidylethanolamine Biosynthesis PE(14:0/24:1(15Z)) (SMP0015084, PW015956)

Organism: Homo sapiens
Category: Metabolite Pathway / Metabolic

Steps:
1. Ethanolamine + Adenosine triphosphate => Adenosine diphosphate + Hydrogen Ion + O-Phosphoethanolamine; catalyst: Choline kinase alpha (CHKA); EC 2.7.1.82
2. Cytidine triphosphate + O-Phosphoethanolamine => CDP-Ethanolamine + Pyrophosphate; catalyst: Ethanolamine-phosphate cytidylyltransferase (PCYT2); EC 2.7.7.14
3. CDP-Ethanolamine + DG(14:0/24:1(15Z)/0:0) => Cytidine monophosphate + PE(14:0/24:1(15Z)); catalyst: Choline/ethanolaminephosphotransferase 1 (CEPT1)
4. L-Serine + PC(14:0/24:1(15Z)) => Choline + PS(14:0/24:1(15Z)); catalyst: Phosphatidylserine synthase 1 (PTDSS1); EC 2.7.8.-
5. PS(14:0/24:1(15Z)) => PE(14:0/24:1(15Z)) + Carbon dioxide; catalyst: Phosphatidylserine decarboxylase proenzyme (PISD)

Linked pathways:
Phosphatidylcholine Biosynthesis via PC(14:0/24:1(15Z))

Proteins:
Phosphatidylserine synthase 1 (PTDSS1, P48651); Phosphatidylserine decarboxylase proenzyme (PISD, Q9UG56); Ethanolamine-phosphate cytidylyltransferase (PCYT2, Q99447); Choline/ethanolaminephosphotransferase 1 (CEPT1, Q9Y6K0); Choline kinase alpha (CHKA, P35790)

Metabolites:
Adenosine diphosphate; Adenosine triphosphate; CDP-Ethanolamine; Carbon dioxide; Choline; Cytidine monophosphate; Cytidine triphosphate; DG(14:0/24:1(15Z)/0:0); Ethanolamine; Hydrogen Ion; L-Serine; O-Phosphoethanolamine; PC(14:0/24:1(15Z)); PE(14:0/24:1(15Z)); PS(14:0/24:1(15Z)); Pyrophosphate

Description:
Phosphatidylethanolamines (PE) are a class of phospholipids that incorporate a phosphoric acid headgroup into a diacylglycerol backbone. They are the second most abundant phospholipid in eukaryotic cell membranes, and contrary to phosphatidylcholine, it is concentrated with phosphatidylserine in the cell membrane's inner leaflet. In Homo sapiens, there exist two phosphatidylethanolamine biosynthesis pathways. In the visualization, all enzymes that are dark green in colour are membrane-localized. The first pathway synthesizes phosphatidylethanolamine from ethanolamine via the Kennedy pathway. First, the cytosol-localized enzyme choline/ethanolamine kinase catalyzes the conversion of choline into phosphocholine. Second, choline-phosphate cytidylyltransferase, localized to the endoplasmic reticulum membrane, catalyzes the conversion of phosphocholine to CDP-choline. Last, choline/ethanolaminephosphotransferase catalyzes phosphatidylcholine biosynthesis from CDP-choline. It requires either magnesium or manganese ions as cofactors. Phosphatidylethanolamine is also synthesized from phosphatidylserine at the mitochondrial inner membrane by phosphatidylserine decarboxylase. Phosphatidylserine, itself, is synthesized using a base-exchange reaction with phosphatidylcholine. This reaction is catalyzed by phosphatidylserine synthase which is located in the endoplasmic reticulum membrane.

References:
PMID 22791820, PMID 10893425, PMID 19915674, PMID 1618328, PMID 16554811, PMID 15489334, PMID 9083101, PMID 14702039